De Novo Triacylglycerol Biosynthesis TG(20:4(8Z,11Z,14Z,17Z)/20:5(5Z,8Z,11Z,14Z,17Z)/22:1(13Z)) (SMP0068131, PW069141)

Organism: Mus musculus
Category: Metabolic

Description:
A triglyceride (TG, triacylglycerol, TAG, or triacylglyceride) is an ester derived from glycerol and three fatty acids. Triglycerides are the main constituents of body fat in humans and other animals, as well as vegetable fat. They are also present in the blood to enable the bidirectional transference of adipose fat and blood glucose from the liver, and are a major component of human skin oils (Wikipedia). De novo biosynthesis of triglycerides is also known as the phosphatidic acid pathway, and it is mainly associated with the liver and adipose tissue. All membrane-localized enzymes are coloured dark green in the image. First, dihydroxyacetone phosphate (or glycerone phosphate) from glycolysis is used by the cytosolic enzyme glycerol-3-phosphate dehydrogenase [NAD(+)] to synthesize sn-glycerol 3-phosphate. Second, the mitochondrial outer membrane enzyme glycerol-3-phosphate acyltransferase esterifies an acyl-group to the sn-1 position of sn-glycerol 3-phosphate to form 1-acyl-sn-glycerol 3-phosphate (lysophosphatidic acid or LPA). The next three steps are localized to the endoplasmic reticulum membrane. The enzyme 1-acyl-sn-glycerol-3-phosphate acyltransferase converts LPA into phosphatidic acid (1,2-diacyl-sn-glycerol 3-phosphate) by esterifying an acyl-group to the sn-2 position of the glycerol backbone. Next, magnesium-dependent phosphatidate phosphatase catalyzes the conversion of phosphatidic acid into diacylglycerol. Last, the enzyme diacylglycerol O-acyltransferase synthesizes triacylglycerol from diacylglycerol and a fatty acyl-CoA.

Reactions and transport:
1. NADH + Dihydroxyacetone phosphate + Hydrogen Ion => NAD + Glycerol 3-phosphate; enzyme: Glycerol-3-phosphate dehydrogenase [NAD(+)], cytoplasmic (Gpd1)
2. Eicosatetraenoyl-CoA + Glycerol 3-phosphate => Coenzyme A + LPA(20:4(8Z,11Z,14Z,17Z)/0:0); enzyme: Glycerol-3-phosphate acyltransferase 1, mitochondrial (Gpam)
3. Transport: LPA(20:4(8Z,11Z,14Z,17Z)/0:0) [Mitochondrial Outer Membrane] => LPA(20:4(8Z,11Z,14Z,17Z)/0:0) [Endoplasmic Reticulum Membrane]
4. Eicosapentaenoyl-CoA + LPA(20:4(8Z,11Z,14Z,17Z)/0:0) => Coenzyme A + PA(20:4(8Z,11Z,14Z,17Z)/20:5(5Z,8Z,11Z,14Z,17Z)); enzyme: 1-acyl-sn-glycerol-3-phosphate acyltransferase beta (Agpat2)
5. Water + PA(20:4(8Z,11Z,14Z,17Z)/20:5(5Z,8Z,11Z,14Z,17Z)) => DG(20:4(8Z,11Z,14Z,17Z)/20:5(5Z,8Z,11Z,14Z,17Z)/0:0) + Phosphate; enzyme: Phosphatidate phosphatase LPIN1 (Lpin1)
6. DG(20:4(8Z,11Z,14Z,17Z)/20:5(5Z,8Z,11Z,14Z,17Z)/0:0) + Erucoyl-CoA => Coenzyme A + TG(20:4(8Z,11Z,14Z,17Z)/20:5(5Z,8Z,11Z,14Z,17Z)/22:1(13Z)); enzyme: Diacylglycerol O-acyltransferase 1 (Dgat1)

Linked pathways:
Glycolysis via Dihydroxyacetone phosphate

Proteins:
Diacylglycerol O-acyltransferase 1 (Dgat1, Q9Z2A7); Glycerol-3-phosphate acyltransferase 1, mitochondrial (Gpam, Q61586); Phosphatidate phosphatase LPIN1 (Lpin1, Q91ZP3); 1-acyl-sn-glycerol-3-phosphate acyltransferase beta (Agpat2, Q8K3K7); Glycerol-3-phosphate dehydrogenase [NAD(+)], cytoplasmic (Gpd1, P13707)

Metabolites:
Coenzyme A; DG(20:4(8Z,11Z,14Z,17Z)/20:5(5Z,8Z,11Z,14Z,17Z)/0:0); Dihydroxyacetone phosphate; Eicosapentaenoyl-CoA; Eicosatetraenoyl-CoA; Erucoyl-CoA; Glycerol 3-phosphate; Hydrogen Ion; LPA(20:4(8Z,11Z,14Z,17Z)/0:0); NAD; NADH; PA(20:4(8Z,11Z,14Z,17Z)/20:5(5Z,8Z,11Z,14Z,17Z)); Phosphate; TG(20:4(8Z,11Z,14Z,17Z)/20:5(5Z,8Z,11Z,14Z,17Z)/22:1(13Z)); Water